Exchange and demand reactions in an organism or community that the file does not name
Subsystem of iLL672 (opencobra/m_model_collection), a genome-scale metabolic model of an organism or community that the file does not name. It holds 100 reactions.

Boundary reactions, no Compartment, both ways: ADNxt; AKGxt; ALAVxt; ALAxt; PTRSCxt; RIBxt; GLCxt; GLACxt; GLUxt; FRUxt; MANxt; SUCxt; MALxt; ARABxt; GLxt; LACxt; MELIxt; TRExt; LLACxt; ARGxt; ASNxt; ASPxt; CYSxt; GLYxt; GLNxt; HISxt; ILExt; LEUxt; METxt; PHExt; PROxt; TRPxt; TYRxt; VALxt; SERxt; THRxt; LYSxt; SAMxt; GABAxt; CHOxt; ORNxt; SPRMDxt; URAxt; CYTSxt; ADxt; GNxt; GSNxt; URIxt; CYTDxt; INSxt; XTSINExt; DTxt; DINxt; DGxt; DAxt; DCxt; DUxt; MLTxt; HYXNxt; LACALxt; FALDxt; XULxt; XANxt; ACxt; FORxt; ETHxt; SUCCxt; PYRxt; UREAxt; NH3xt; SLFxt; PIxt; CITxt; FUMxt; C140xt; C160xt; C180xt; PNTOxt; GLALxt; ACALxt; THMxt; ATNxt; ATTxt; PAPxt; DTTPxt; THYxt; GA6Pxt; BTxt; AONAxt; DANNAxt; OGTxt; SPRMxt; O2xt; CO2xt; ERGOSTxt; ZYMSTxt; RIBFLAVxt; NACxt; PYRDXxt; PABAxt.